bin_019 (David-Lee86/min-com-choc): genome-scale metabolic model of an organism or community that the file does not name
File bin_019.sbml in the GitHub repository David-Lee86/min-com-choc.

The model has 2218 reactions, 2297 metabolites and 1547 genes. Metabolites by compartment: cytosol 2213, extracellular 84.

Subsystems (reactions, genes):
- Reactions with no subsystem: 1061, 1007
- oleate beta-oxidation: 35, 13
- palmitate biosynthesis II (type II fatty acid synthase): 31, 11
- PWY-8279: 29, 11
- tRNA charging: 21, 32
- phenazine-1-carboxylate biosynthesis: 17, 1
- mixed acid fermentation: 16, 29
- oleate biosynthesis IV (anaerobic): 14, 9
- gluconeogenesis I: 13, 18
- superpathway of pyrimidine deoxyribonucleotides de novo biosynthesis (E. coli): 13, 21
- octanoyl-[acyl-carrier protein] biosynthesis (mitochondria, yeast): 12, 9
- peptidoglycan recycling I: 12, 20
- peptidoglycan maturation (meso-diaminopimelate containing): 12, 23
- glycolysis III (from glucose): 11, 20
- tRNA-uridine 2-thiolation and selenation (bacteria): 11, 6
- 8-amino-7-oxononanoate biosynthesis I: 11, 13
- [2Fe-2S] iron-sulfur cluster biosynthesis: 10, 2
- tRNA processing: 10, 6
- L-histidine biosynthesis: 10, 7
- ubiquinol-8 biosynthesis (eukaryotic): 9, 7
- pyrimidine deoxyribonucleotides de novo biosynthesis I: 9, 19
- N10-formyl-tetrahydrofolate biosynthesis: 9, 7
- L-lysine biosynthesis I: 9, 23
- methylerythritol phosphate pathway I: 9, 9
- flavin biosynthesis I (bacteria and plants): 9, 8
- palmitoleate biosynthesis I (from (5Z)-dodec-5-enoate): 9, 9
- L-arginine biosynthesis III (via N-acetyl-L-citrulline): 9, 12
- glycogen degradation I: 8, 16
- ubiquinol-8 biosynthesis (prokaryotic): 8, 11
- ubiquinol-9 biosynthesis (prokaryotic): 8, 8
- UDP-N-acetylmuramoyl-pentapeptide biosynthesis I (meso-diaminopimelate containing): 8, 9
- ubiquinol-7 biosynthesis (prokaryotic): 8, 8
- ubiquinol-10 biosynthesis (prokaryotic): 8, 8
- L-valine degradation I: 8, 3
- protocatechuate degradation I (meta-cleavage pathway): 8, 4
- enterobactin biosynthesis: 8, 1
- thiazole component of thiamine diphosphate biosynthesis II: 7, 4
- pyridoxal 5'-phosphate biosynthesis I: 7, 9
- fatty acid beta-oxidation I: 7, 15
- S-methyl-5-thio-alpha-D-ribose 1-phosphate degradation I: 7, 5
- UTP and CTP dephosphorylation I: 7, 5
- L-isoleucine biosynthesis I (from threonine): 7, 16
- pyrimidine deoxyribonucleotides de novo biosynthesis II: 7, 14
- pyrroloquinoline quinone biosynthesis: 7, 1
- NAD salvage pathway I (PNC VI cycle): 7, 5
- lipoprotein posttranslational modification: 7, 2
- ethylene biosynthesis III (microbes): 7, 4
- glycogen degradation II: 6, 15
- stearate biosynthesis IV: 6, 10
- lipid IVA biosynthesis (generic): 6, 5
- thiazole component of thiamine diphosphate biosynthesis I: 6, 7
- molybdopterin biosynthesis: 6, 8
- lipid IVA biosynthesis: 6, 5
- tetrapyrrole biosynthesis I (from glutamate): 6, 8
- purine deoxyribonucleosides salvage: 6, 2
- beta-alanine biosynthesis II: 6, 3
- cyanophycin metabolism: 6, 4
- UMP biosynthesis I: 6, 8
- L-leucine biosynthesis: 6, 4
- L-tryptophan biosynthesis: 6, 6
- (5Z)-dodecenoate biosynthesis I: 6, 9
- purine ribonucleosides degradation: 6, 5
- nicotinate degradation I: 6, 5
- inosine-5'-phosphate biosynthesis I: 6, 7
- polymyxin resistance: 6, 6
- pyridoxal 5'-phosphate salvage I: 6, 4
- ppGpp biosynthesis: 6, 8
- L-threonine degradation I: 6, 5
- glucose and glucose-1-phosphate degradation: 5, 12
- glucose degradation (oxidative): 5, 22
- (Kdo)2-lipid A biosynthesis (P. putida): 5, 3
- allantoin degradation IV (anaerobic): 5, 1
- 5-aminoimidazole ribonucleotide biosynthesis I: 5, 7
- folate polyglutamylation: 5, 2
- CMP-3-deoxy-D-manno-octulosonate biosynthesis: 5, 4
- ADP-L-glycero-beta-D-manno-heptose biosynthesis: 5, 4
- UDP-N-acetyl-D-glucosamine biosynthesis I: 5, 4
- adenosine nucleotides degradation II: 5, 7
- D-galactose degradation I (Leloir pathway): 5, 13
- pyrimidine deoxyribonucleosides salvage: 5, 4
- L-methionine biosynthesis I: 5, 6
- mandelate degradation I: 5, 2
- dimethyl sulfide degradation II (oxidation): 5, 1
- fatty acid elongation -- saturated: 5, 9
- chitin degradation II (Vibrio): 5, 4
- L-arginine degradation II (AST pathway): 5, 8
- protein S-nitrosylation and denitrosylation: 5, 2
- L-histidine degradation II: 5, 10
- phospholipases: 5, 2
- uracil degradation III: 5, 3
- fructan biosynthesis: 5, 3
- cyanuric acid degradation II: 5, 1
- pentose phosphate pathway (non-oxidative branch): 5, 8
- chorismate biosynthesis from 3-dehydroquinate: 5, 12
- L-ornithine biosynthesis I: 5, 6
- cinnamate and 3-hydroxycinnamate degradation to 2-hydroxypentadienoate: 5, 1
- dTDP-L-rhamnose biosynthesis: 5, 8
- queuosine biosynthesis: 4, 4
- sucrose degradation III (sucrose invertase): 4, 11
- adenosine deoxyribonucleotides de novo biosynthesis II: 4, 9
- guanosine deoxyribonucleotides de novo biosynthesis II: 4, 9
- NADH repair (prokaryotes): 4, 3
- NADPH repair (prokaryotes): 4, 3
- glutaminyl-tRNAgln biosynthesis via transamidation: 4, 0
- 5'-deoxyadenosine degradation II: 4, 3
- L-asparagine biosynthesis III (tRNA-dependent): 4, 0
- D-altritol and galactitol degradation: 4, 1
- formaldehyde oxidation VII (THF pathway): 4, 2
- guanosine nucleotides degradation III: 4, 4
- inosine 5'-phosphate degradation: 4, 4
- GDP-mannose biosynthesis: 4, 7
- siroheme biosynthesis: 4, 2
- L-phenylalanine biosynthesis II: 4, 3
- L-valine biosynthesis: 4, 13
- CDP-diacylglycerol biosynthesis I: 4, 3
- CDP-diacylglycerol biosynthesis II: 4, 3
- PWY66-429: 4, 10
- guanosine ribonucleotides de novo biosynthesis: 4, 6
- gondoate biosynthesis (anaerobic): 4, 9
- heme b biosynthesis II (oxygen-independent): 4, 4
- heme b biosynthesis I (aerobic): 4, 3
- reactive oxygen species degradation: 4, 6
- L-arabinose degradation I: 4, 3
- pyrimidine deoxyribonucleotide phosphorylation: 4, 5
- L-proline biosynthesis I: 4, 4
- L-histidine degradation I: 4, 7
- L-arginine biosynthesis I (via L-ornithine): 4, 6
- phosphopantothenate biosynthesis I: 4, 9
- adenine and adenosine salvage III: 4, 7
- PWY1ZNC-1: 4, 1
- NAD biosynthesis from 2-amino-3-carboxymuconate semialdehyde: 4, 2
- biotin biosynthesis from 8-amino-7-oxononanoate I: 4, 4
- biotin-carboxyl carrier protein assembly: 4, 3
- spermidine biosynthesis III: 4, 6
- 2-deoxy-D-glucose 6-phosphate degradation: 4, 1
- dipyrromethane cofactor biosynthesis: 4, 0
- D-fructuronate degradation: 4, 2
- protocatechuate degradation II (ortho-cleavage pathway): 4, 6
- superpathway of (Kdo)2-lipid A biosynthesis: 4, 4
- dTDP-N-acetylthomosamine biosynthesis: 4, 4
- purine deoxyribonucleosides degradation I: 4, 5
- preQ0 biosynthesis: 4, 3
- D-galactosamine and N-acetyl-D-galactosamine degradation: 4, 2
- glycogen biosynthesis I (from ADP-D-Glucose): 4, 7
- (Kdo)2-lipid A biosynthesis I (Brucella): 4, 4
- gallate degradation I: 4, 4
- lipoate salvage II: 4, 0
- 8-oxo-(d)GTP detoxification I: 4, 1
- glycerol degradation I: 3, 2
- L-homoserine biosynthesis: 3, 6
- pyruvate fermentation to acetate IV: 3, 8
- bis(guanylyl molybdopterin) cofactor sulfurylation: 3, 2
- L-idonate degradation: 3, 5
- tetrahydrofolate biosynthesis: 3, 4
- allantoin degradation to ureidoglycolate II (ammonia producing): 3, 5
- adenosine ribonucleotides de novo biosynthesis: 3, 3
- phosphatidylcholine resynthesis via glycerophosphocholine: 3, 1
- NAD salvage pathway III (to nicotinamide riboside): 3, 3
- uracil degradation I (reductive): 3, 7
- thymine degradation: 3, 7
- cardiolipin biosynthesis I: 3, 7
- cardiolipin biosynthesis III: 3, 4
- L-valine degradation II: 3, 9
- ethanol degradation II: 3, 13
- pyruvate fermentation to ethanol I: 3, 12
- acrylate degradation II: 3, 2
- pyruvate fermentation to (S)-acetoin: 3, 8
- pyruvate fermentation to (R)-acetoin I: 3, 8
- indole-3-acetate biosynthesis VI (bacteria): 3, 7
- fatty acid biosynthesis initiation I: 3, 4
- L-phenylalanine degradation II (anaerobic): 3, 7
- thiamine diphosphate biosynthesis III (Staphylococcus): 3, 2
- L-aspartate degradation III (anaerobic): 3, 3
- L-aspartate degradation II (aerobic): 3, 3
- putrescine biosynthesis II: 3, 5
- L-arginine degradation IV (arginine decarboxylase/agmatine deiminase pathway): 3, 5
- D-erythronate degradation I: 3, 5
- D-threonate degradation: 3, 5
- formaldehyde oxidation II (glutathione-dependent): 3, 3
- glutathione-peroxide redox reactions: 3, 2
- CDP-4-dehydro-3,6-dideoxy-D-glucose biosynthesis: 3, 1
- quinate degradation I: 3, 5
- glycine cleavage: 3, 4
- L-proline degradation I: 3, 1
- 2-oxoglutarate decarboxylation to succinyl-CoA: 3, 4
- melamine degradation: 3, 1
- inulin degradation: 3, 1
- pyrimidine deoxyribonucleosides degradation: 3, 3
- oleandomycin activation/inactivation: 3, 2
- urate conversion to allantoin II: 3, 3
- prenylated FMNH2 biosynthesis: 3, 2
- fructoselysine and psicoselysine degradation: 3, 1
- D-galactonate degradation: 3, 4
- heptadecane biosynthesis: 3, 2
- L-citrulline degradation: 3, 2
- pyrimidine deoxyribonucleotides dephosphorylation: 3, 7
- D-serine degradation: 3, 3
- L-serine biosynthesis I: 3, 8
- adenine and adenosine salvage V: 3, 6
- molybdenum cofactor biosynthesis: 3, 3
- UTP and CTP de novo biosynthesis: 3, 7
- peptidoglycan biosynthesis I (meso-diaminopimelate containing): 3, 3
- methylglyoxal degradation I: 3, 9
- UTP and CTP dephosphorylation II: 3, 2
- pyrimidine ribonucleosides salvage I: 3, 4
- thiamine salvage II: 3, 3
- pentose phosphate pathway (oxidative branch) I: 3, 6
- ammonia assimilation cycle III: 3, 2
- 2,3-dihydroxybenzoate biosynthesis: 3, 3
- Kdo transfer to lipid IVA III (Chlamydia): 3, 2
- urea degradation I: 3, 8
- L-phenylalanine biosynthesis I: 3, 10
- L-tyrosine biosynthesis I: 3, 9
- L-methionine degradation II: 3, 3
- L-cysteine degradation II: 3, 3
- benzoyl-CoA biosynthesis: 3, 9
- L-serine degradation: 3, 3
- trehalose degradation I (low osmolarity): 2, 5
- two-component alkanesulfonate monooxygenase: 2, 7
- pyruvate fermentation to (R)-acetoin II: 2, 8
- phosphatidylethanolamine biosynthesis I: 2, 3
- glycerophosphodiester degradation: 2, 2
- glycerol-3-phosphate to fumarate electron transfer: 2, 6
- acetate and ATP formation from acetyl-CoA I: 2, 4
- cytidylyl molybdenum cofactor sulfurylation: 2, 2
- L-alanine degradation I: 2, 2
- NAD salvage pathway IV (from nicotinamide riboside): 2, 2
- myo-inositol biosynthesis: 2, 1
- 4-amino-2-methyl-5-diphosphomethylpyrimidine biosynthesis: 2, 5
- hydroxymethylpyrimidine salvage: 2, 3
- UDP-alpha-D-glucose biosynthesis I: 2, 5
- tetrahydropteridine recycling: 2, 2
- ethylene glycol degradation: 2, 1
- beta-alanine degradation II: 2, 1
- phosphatidylglycerol biosynthesis I (plastidic): 2, 4
- phosphatidylglycerol biosynthesis II (non-plastidic): 2, 4
- pyruvate fermentation to ethanol II: 2, 9
- ethanol degradation I: 2, 8
- L-alanine biosynthesis I: 2, 3
- L-threonine degradation IV: 2, 5
- 4-aminobutanoate degradation I: 2, 2
- 4-aminobutanoate degradation III: 2, 6
- hydrogen to fumarate electron transfer: 2, 6
- succinate to cytochrome bd oxidase electron transfer: 2, 14
- guanine and guanosine salvage II: 2, 4
- NADH to cytochrome bd oxidase electron transfer I: 2, 37
- pyruvate to cytochrome bd oxidase electron transfer: 2, 10
- NADH to cytochrome bd oxidase electron transfer II: 2, 25
- S-methyl-5'-thioadenosine degradation I: 2, 2
- L-glutamate degradation II: 2, 7
- 4-aminobutanoate degradation II: 2, 6
- di-trans,poly-cis-undecaprenyl phosphate biosynthesis: 2, 3
- superpathway of fatty acid biosynthesis initiation (E. coli): 2, 5
- shikimate degradation I: 2, 3
- 4-aminobenzoate biosynthesis: 2, 3
- 4-aminobenzoate biosynthesis II: 2, 1
- thiamine salvage I: 2, 2
- putrescine biosynthesis III: 2, 1
- menaquinol-7 biosynthesis: 2, 1
- salicylate biosynthesis I: 2, 2
- indole-3-acetate biosynthesis IV (bacteria): 2, 2
- glycerol degradation V: 2, 4
- glycerol degradation II: 2, 4
- acrylonitrile degradation I: 2, 2
- guanine and guanosine salvage: 2, 3
- pyrimidine ribonucleosides degradation: 2, 3
- spermidine biosynthesis I: 2, 2
- allantoin degradation to ureidoglycolate I (urea producing): 2, 3
- glycine betaine biosynthesis I (Gram-negative bacteria): 2, 8
- choline degradation I: 2, 8
- L-threonine biosynthesis: 2, 2
- CMP phosphorylation: 2, 3
- UDP-N-acetyl-alpha-D-mannosaminouronate biosynthesis: 2, 3
- glutathione biosynthesis: 2, 1
- superoxide radicals degradation: 2, 5
- N-end rule pathway I (prokaryotic): 2, 1
- D-arabitol degradation: 2, 3
- thioredoxin pathway: 2, 3
- N-acetylglucosamine degradation I: 2, 2
- L-glutamate biosynthesis I: 2, 0
- L-arginine degradation III (arginine decarboxylase/agmatinase pathway): 2, 5
- putrescine biosynthesis I: 2, 5
- ribose phosphorylation: 2, 3
- thiamine diphosphate biosynthesis II (Bacillus): 2, 2
- thiamine diphosphate biosynthesis I (E. coli): 2, 2
- N6-L-threonylcarbamoyladenosine37-modified tRNA biosynthesis: 2, 1
- (Kdo)2-lipid A biosynthesis (generic): 2, 4
- (Kdo)2-lipid A biosynthesis I: 2, 4
- L-cysteine degradation III: 2, 2
- bis(guanylyl molybdenum cofactor) biosynthesis: 2, 0
- Kdo transfer to lipid IVA I: 2, 2
- Kdo transfer to lipid IVA (generic): 2, 2
- D-mannose degradation I: 2, 5
- 3-dehydroquinate biosynthesis I: 2, 4
- polyphosphate metabolism: 2, 10
- L-cysteine biosynthesis I: 2, 6
- xanthine and xanthosine salvage: 2, 2
- trans, trans-farnesyl diphosphate biosynthesis: 2, 3
- trehalose biosynthesis I: 2, 4
- acyl carrier protein metabolism: 2, 2
- tetrahydrofolate salvage from 5,10-methenyltetrahydrofolate: 2, 3
- lipoate biosynthesis and incorporation II: 2, 2
- lipoate salvage I: 2, 0
- lipoate biosynthesis and incorporation I: 2, 2
- long-chain fatty acid activation: 1, 2
- thiosulfate disproportionation IV (rhodanese): 1, 3
- geranylgeranyl diphosphate biosynthesis: 1, 1
- L-alanine biosynthesis II: 1, 2
- D-gluconate degradation: 1, 2
- L-alanine biosynthesis III: 1, 2
- PWY-8072: 1, 2
- L-asparagine degradation I: 1, 3
- PRPP biosynthesis: 1, 1
- glycine biosynthesis I: 1, 1
- UDP-alpha-D-galactose biosynthesis: 1, 4
- UDP-alpha-D-galacturonate biosynthesis I (from UDP-D-glucuronate): 1, 1
- PWY-8328: 1, 1
- acetate conversion to acetyl-CoA: 1, 1
- beta-alanine biosynthesis III: 1, 1
- acyl-CoA hydrolysis: 1, 1
- 4-hydroxybenzoate biosynthesis II (bacteria): 1, 1
- formate oxidation to CO2: 1, 1
- menaquinol-6 biosynthesis: 1, 1
- menaquinol-9 biosynthesis: 1, 1
- menaquinol-8 biosynthesis: 1, 1
- fatty acid beta-oxidation III (unsaturated, odd number): 1, 3
- PWY-8274: 1, 1
- N-acetylglucosamine degradation II: 1, 2
- acrylonitrile degradation II: 1, 2
- queuosine biosynthesis II (queuine salvage): 1, 1
- (S,S)-butanediol biosynthesis: 1, 1
- (S,S)-butanediol degradation: 1, 1
- fluoroacetate degradation: 1, 1
- L-ornithine degradation I (L-proline biosynthesis): 1, 1
- glutathionylspermidine biosynthesis: 1, 1
- phosphate acquisition: 1, 2
- (R,R)-butanediol degradation: 1, 1
- (R,R)-butanediol biosynthesis: 1, 1
- fructose degradation: 1, 1
- mannitol degradation I: 1, 2
- glycine biosynthesis IV: 1, 3
- L-arginine degradation V (arginine deiminase pathway): 1, 1
- L-malate degradation II: 1, 2
- L-glutamine degradation II: 1, 2
- S-adenosyl-L-methionine biosynthesis: 1, 1
- histamine biosynthesis: 1, 1
- arginine dependent acid resistance: 1, 4
- cytidylyl molybdenum cofactor biosynthesis: 1, 1
- hydrogen oxidation I (aerobic): 1, 1
- guanylyl molybdenum cofactor biosynthesis: 1, 2
- bis(guanylyl tungstenpterin) cofactor biosynthesis: 1, 2
- adenosine nucleotides degradation III: 1, 1
- 3-methylthiopropanoate biosynthesis: 1, 1
- octaprenyl diphosphate biosynthesis: 1, 1
- ATP biosynthesis: 1, 10
- pyrimidine nucleobases salvage I: 1, 1
- cyclopropane fatty acid (CFA) biosynthesis: 1, 1
- pyruvate fermentation to lactate: 1, 1
- UDP-alpha-D-glucuronate biosynthesis (from UDP-glucose): 1, 1
- sulfide oxidation I (to sulfur globules): 1, 2
- geranyl diphosphate biosynthesis: 1, 3
- UDP-alpha-D-xylose biosynthesis: 1, 2
- guanine and guanosine salvage III: 1, 1
- 4-hydroxyphenylpyruvate biosynthesis: 1, 7
- L-aspartate degradation I: 1, 6
- L-aspartate biosynthesis: 1, 6
- L-asparagine biosynthesis I: 1, 2
- L-glutamine degradation I: 1, 0
- taurine degradation IV: 1, 3
- acyl carrier protein activation: 1, 1
- PWY-8148: 1, 2